# Metabolic pathways - Acinetobacter baylyi (part 3 of 7)
KEGG pathway aci01100
Organism: Acinetobacter baylyi (Prokaryotes > Bacteria > other Gammaproteobacteria > Acinetobacter)
Genes are placed on KEGG's reference pathway by orthology. The organism may not use every step.

Pentose phosphate pathway, non-oxidative phase, fructose-6P => ribose-5P (module M00007, complete in this genome):
(1) D-Fructose 6-phosphate + D-Glyceraldehyde 3-phosphate <=> D-Erythrose 4-phosphate + D-Xylulose 5-phosphate (R01067, EC 2.2.1.1). Catalysed by transketolase: tkt (ACIAD2035).
(2) D-Erythrose 4-phosphate + D-Fructose 6-phosphate <=> Sedoheptulose 7-phosphate + D-Glyceraldehyde 3-phosphate. Sedoheptulose 7-phosphate + D-Glyceraldehyde 3-phosphate <=> D-Erythrose 4-phosphate + D-Fructose 6-phosphate (R08575, EC 2.2.1.2). Catalysed by transaldolase: tal (ACIAD1980).
(3) Sedoheptulose 7-phosphate + D-Glyceraldehyde 3-phosphate <=> D-Ribose 5-phosphate + D-Xylulose 5-phosphate (R01641, EC 2.2.1.1). Catalysed by transketolase: tkt.
(4) D-Xylulose 5-phosphate <=> D-Ribulose 5-phosphate. D-Ribulose 5-phosphate <=> D-Xylulose 5-phosphate (R01529, EC 5.1.3.1). Catalysed by ribulose-phosphate 3-epimerase: rpe (ACIAD0685).
(5) D-Ribulose 5-phosphate <=> D-Ribose 5-phosphate. D-Ribose 5-phosphate <=> D-Ribulose 5-phosphate (R01056, EC 5.3.1.6). Catalysed by ribose 5-phosphate isomerase A: rpiA (ACIAD1358).

Coenzyme A biosynthesis, pantothenate => CoA (module M00120, complete in this genome):
(1) Pantothenate <=> D-4'-Phosphopantothenate. ATP + Pantothenate <=> ADP + D-4'-Phosphopantothenate (R03018, EC 2.7.1.33). Catalysed by type III pantothenate kinase: coaX (ACIAD0840).
(2) D-4'-Phosphopantothenate <=> (R)-4'-Phosphopantothenoyl-L-cysteine. CTP + D-4'-Phosphopantothenate + L-Cysteine <=> CMP + Diphosphate + (R)-4'-Phosphopantothenoyl-L-cysteine (R04231, EC 6.3.2.5). Catalysed by phosphopantothenoylcysteine decarboxylase / phosphopantothenate---cysteine ligase: dfp (ACIAD3125).
(3) (R)-4'-Phosphopantothenoyl-L-cysteine <=> Pantetheine 4'-phosphate. (R)-4'-Phosphopantothenoyl-L-cysteine <=> Pantetheine 4'-phosphate + CO2 (R03269, EC 4.1.1.36). Catalysed by phosphopantothenoylcysteine decarboxylase / phosphopantothenate---cysteine ligase: dfp.
(4) Pantetheine 4'-phosphate <=> Dephospho-CoA. ATP + Pantetheine 4'-phosphate <=> Diphosphate + Dephospho-CoA (R03035, EC 2.7.7.3). Catalysed by pantetheine-phosphate adenylyltransferase: coaD (ACIAD2893).
(5) Dephospho-CoA <=> CoA. ATP + Dephospho-CoA <=> ADP + CoA (R00130, EC 2.7.1.24). Catalysed by dephospho-CoA kinase: coaE (ACIAD0359).

Biotin biosynthesis, pimeloyl-ACP/CoA => biotin (module M00123, complete in this genome):
(1) Pimeloyl-[acyl-carrier protein] <=> 8-Amino-7-oxononanoate. Pimeloyl-[acyl-carrier protein] + L-Alanine <=> 8-Amino-7-oxononanoate + Acyl-carrier protein + CO2 (R10124, EC 2.3.1.47). Catalysed by 8-amino-7-oxononanoate synthase: bioF (ACIAD0857).
(2) New starting compound: Pimeloyl-CoA <=> 8-Amino-7-oxononanoate. Pimeloyl-CoA + L-Alanine <=> 8-Amino-7-oxononanoate + CoA + CO2 (R03210, EC 2.3.1.47). Catalysed by 8-amino-7-oxononanoate synthase: bioF.
(3) 8-Amino-7-oxononanoate <=> 7,8-Diaminononanoate. S-Adenosyl-L-methionine + 8-Amino-7-oxononanoate <=> S-Adenosyl-4-methylthio-2-oxobutanoate + 7,8-Diaminononanoate (R03231, EC 2.6.1.62). Catalysed by adenosylmethionine---8-amino-7-oxononanoate aminotransferase: bioA (ACIAD0856).
(4) 7,8-Diaminononanoate <=> Dethiobiotin. ATP + 7,8-Diaminononanoate + CO2 <=> ADP + Orthophosphate + Dethiobiotin (R03182, EC 6.3.3.3). Catalysed by dethiobiotin synthetase: bioD (ACIAD0859).
(5) Dethiobiotin <=> Biotin. Dethiobiotin + Sulfur donor + 2 S-Adenosyl-L-methionine + 2 e- + 2 H+ <=> Biotin + 2 L-Methionine + 2 5'-Deoxyadenosine (R01078, EC 2.8.1.6). Catalysed by biotin synthase: bioB (ACIAD2045).

Arginine succinyltransferase pathway, arginine => glutamate (module M00879, complete in this genome):
(1) L-Arginine <=> N2-Succinyl-L-arginine. Succinyl-CoA + L-Arginine <=> CoA + N2-Succinyl-L-arginine (R00832, EC 2.3.1.109). Catalysed by arginine N-succinyltransferase: astA (ACIAD1286).
(2) N2-Succinyl-L-arginine <=> N2-Succinyl-L-ornithine. N2-Succinyl-L-arginine + 2 H2O <=> N2-Succinyl-L-ornithine + CO2 + 2 Ammonia (R04189, EC 3.5.3.23). Catalysed by succinylarginine dihydrolase: astB (ACIAD1288).
(3) N2-Succinyl-L-ornithine <=> N-Succinyl-L-glutamate 5-semialdehyde. N2-Succinyl-L-ornithine + 2-Oxoglutarate <=> N-Succinyl-L-glutamate 5-semialdehyde + L-Glutamate (R04217, EC 2.6.1.81). Catalysed by succinylornithine aminotransferase: astC (ACIAD1284).
(4) N-Succinyl-L-glutamate 5-semialdehyde <=> N-Succinyl-L-glutamate. N-Succinyl-L-glutamate 5-semialdehyde + NAD+ + H2O <=> N-Succinyl-L-glutamate + NADH + H+ (R05049, EC 1.2.1.71). Catalysed by succinylglutamic semialdehyde dehydrogenase: astD (ACIAD1287).
(5) N-Succinyl-L-glutamate <=> L-Glutamate. N-Succinyl-L-glutamate + H2O <=> L-Glutamate + Succinate (R00411, EC 3.5.1.96). Catalysed by succinylglutamate desuccinylase: astE (ACIAD1289).

Adenine ribonucleotide biosynthesis, IMP => ADP,ATP (module M00049, complete in this genome):
(1) IMP <=> N6-(1,2-Dicarboxyethyl)-AMP. GTP + IMP + L-Aspartate <=> GDP + Orthophosphate + N6-(1,2-Dicarboxyethyl)-AMP (R01135, EC 6.3.4.4). Catalysed by adenylosuccinate synthase: purA (ACIAD1258).
(2) N6-(1,2-Dicarboxyethyl)-AMP <=> AMP. N6-(1,2-Dicarboxyethyl)-AMP <=> Fumarate + AMP (R01083, EC 4.3.2.2). Catalysed by adenylosuccinate lyase: purB.
(3) AMP <=> ADP. ATP + AMP <=> 2 ADP (R00127, EC 2.7.4.3). Catalysed by adenylate kinase: adk (ACIAD1105).
(4) ADP <=> ATP. ATP + NDP <=> ADP + Nucleoside triphosphate (R00331, EC 2.7.4.6). Catalysed by nucleoside-diphosphate kinase: ndk.

CMP-KDO biosynthesis, ribulose-5P => CMP-KDO (module M00063, complete in this genome):
(1) D-Ribulose 5-phosphate <=> D-Arabinose 5-phosphate. D-Arabinose 5-phosphate <=> D-Ribulose 5-phosphate (R01530, EC 5.3.1.13). Catalysed by arabinose-5-phosphate isomerase: kdsD (ACIAD1482).
(2) D-Arabinose 5-phosphate <=> 3-Deoxy-D-manno-octulosonate 8-phosphate. 3-Deoxy-D-manno-octulosonate 8-phosphate + Orthophosphate <=> Phosphoenolpyruvate + D-Arabinose 5-phosphate + H2O (R03254, EC 2.5.1.55). Catalysed by 2-dehydro-3-deoxyphosphooctonate aldolase (KDO 8-P synthase): kdsA (ACIAD2002).
(3) 3-Deoxy-D-manno-octulosonate 8-phosphate <=> 3-Deoxy-D-manno-octulosonate. 3-Deoxy-D-manno-octulosonate 8-phosphate + H2O <=> 3-Deoxy-D-manno-octulosonate + Orthophosphate (R03350, EC 3.1.3.45). Catalysed by 3-deoxy-D-manno-octulosonate 8-phosphate phosphatase (KDO 8-P phosphatase): kdsC (ACIAD1483).
(4) 3-Deoxy-D-manno-octulosonate <=> CMP-3-deoxy-D-manno-octulosonate. CTP + 3-Deoxy-D-manno-octulosonate <=> Diphosphate + CMP-3-deoxy-D-manno-octulosonate (R03351, EC 2.7.7.38). Catalysed by 3-deoxy-manno-octulosonate cytidylyltransferase (CMP-KDO synthetase): kdsB (ACIAD2362).

Catechol ortho-cleavage, catechol => 3-oxoadipate (module M00568, complete in this genome):
(1) Catechol <=> cis,cis-Muconate. Catechol + Oxygen <=> cis,cis-Muconate (R00817, EC 1.13.11.1). Catalysed by catechol 1,2-dioxygenase: catA (ACIAD1442).
(2) cis,cis-Muconate <=> (S)-5-Oxo-2,5-dihydrofuran-2-acetate (R06989, EC 5.5.1.1). Catalysed by muconate cycloisomerase: catB (ACIAD1446).
(3) (S)-5-Oxo-2,5-dihydrofuran-2-acetate <=> 2-Oxo-2,3-dihydrofuran-5-acetate (R06990, EC 5.3.3.4). Catalysed by muconolactone D-isomerase: catC (ACIAD1447).
(4) 2-Oxo-2,3-dihydrofuran-5-acetate <=> 3-Oxoadipate. 2-Oxo-2,3-dihydrofuran-5-acetate + H2O <=> 3-Oxoadipate (R02991, EC 3.1.1.24). Catalysed by 3-oxoadipate enol-lactonase: catD (ACIAD1451), pcaD (ACIAD1708).

Leucine biosynthesis, 2-oxoisovalerate => 2-oxoisocaproate (module M00432, complete in this genome):
(1) 3-Methyl-2-oxobutanoic acid + Acetyl-CoA <=> alpha-Isopropylmalate. alpha-Isopropylmalate + CoA <=> Acetyl-CoA + 3-Methyl-2-oxobutanoic acid + H2O (R01213, EC 2.3.3.13). Catalysed by 2-isopropylmalate synthase: leuA (ACIAD0530).
(2) alpha-Isopropylmalate => (2R,3S)-3-Isopropylmalate. alpha-Isopropylmalate <=> 2-Isopropylmaleate + H2O (R03968, EC 4.2.1.33). Catalysed by 3-isopropylmalate/(R)-2-methylmalate dehydratase large subunit: leuC (ACIAD0463); 3-isopropylmalate/(R)-2-methylmalate dehydratase small subunit: leuD (ACIAD0466). Then: (2R,3S)-3-Isopropylmalate <=> 2-Isopropylmaleate + H2O (R04001, EC 4.2.1.33). Catalysed by 3-isopropylmalate/(R)-2-methylmalate dehydratase large subunit: leuC; 3-isopropylmalate/(R)-2-methylmalate dehydratase small subunit: leuD.
(3) (2R,3S)-3-Isopropylmalate <=> 4-Methyl-2-oxopentanoate. (2R,3S)-3-Isopropylmalate + NAD+ <=> (2S)-2-Isopropyl-3-oxosuccinate + NADH + H+ (R04426, EC 1.1.1.85). Catalysed by 3-isopropylmalate dehydrogenase: leuB (ACIAD0469). Then: 4-Methyl-2-oxopentanoate + CO2 <=> (2S)-2-Isopropyl-3-oxosuccinate (R01652). Non-enzymatic.

dTDP-L-Rha biosynthesis, Glc-1P => dTDP-L-Rha (module M00793, complete in this genome):
(1) D-Glucose 1-phosphate <=> dTDP-glucose. dTTP + D-Glucose 1-phosphate <=> Diphosphate + dTDP-glucose (R02328, EC 2.7.7.24). Catalysed by glucose-1-phosphate thymidylyltransferase: rmlA (ACIAD0079).
(2) dTDP-glucose <=> dTDP-4-oxo-6-deoxy-D-glucose. dTDP-glucose <=> dTDP-4-oxo-6-deoxy-D-glucose + H2O (R06513, EC 4.2.1.46). Catalysed by dTDP-glucose 4,6-dehydratase: rmlB (ACIAD0076).
(3) dTDP-4-oxo-6-deoxy-D-glucose <=> dTDP-4-dehydro-beta-L-rhamnose (R06514, EC 5.1.3.13). Catalysed by dTDP-4-dehydrorhamnose 3,5-epimerase: rmlC (ACIAD0080).
(4) dTDP-4-dehydro-beta-L-rhamnose <=> dTDP-L-rhamnose. dTDP-L-rhamnose + NADP+ <=> dTDP-4-dehydro-beta-L-rhamnose + NADPH + H+ (R02777, EC 1.1.1.133). Catalysed by dTDP-4-dehydrorhamnose reductase: rmlD (ACIAD0078).

Lipoic acid biosynthesis, plants and bacteria, octanoyl-ACP => dihydrolipoyl-E2/H (module M00881, complete in this genome):
(1) Octanoyl-[acp] <=> [Lipoyl-carrier protein E2]-N6-octanoyl-L-lysine. Octanoyl-[acp] + Lipoyl-carrier protein E2 <=> [Lipoyl-carrier protein E2]-N6-octanoyl-L-lysine + Acyl-carrier protein (R12427, EC 2.3.1.181). Catalysed by lipoyl(octanoyl) transferase: lipB (ACIAD2927).
(2) [Lipoyl-carrier protein E2]-N6-octanoyl-L-lysine <=> Enzyme N6-(dihydrolipoyl)lysine. [Lipoyl-carrier protein E2]-N6-octanoyl-L-lysine + [Fe-S] cluster scaffold protein carrying a [4Fe-4S]2+ cluster + 2 S-Adenosyl-L-methionine + 2 Reduced [2Fe-2S] ferredoxin + 8 H+ <=> Enzyme N6-(dihydrolipoyl)lysine + [Fe-S] cluster scaffold protein + 2 Hydrogen sulfide + 4 Fe2+ + 2 L-Methionine + 2 5'-Deoxyadenosine + 2 Oxidized [2Fe-2S] ferredoxin (R12423, EC 2.8.1.8). Catalysed by lipoyl synthase: lipA (ACIAD1015), lipA (ACIAD2275).
(3) From the substrate of step 1: Octanoyl-[acp] <=> [Glycine cleavage system H]-N6-octanoyl-L-lysine. Octanoyl-[acp] + Glycine cleavage system H <=> [Glycine cleavage system H]-N6-octanoyl-L-lysine + Acyl-carrier protein (R12428, EC 2.3.1.181). Catalysed by lipoyl(octanoyl) transferase: lipB.
(4) [Glycine cleavage system H]-N6-octanoyl-L-lysine <=> Dihydrolipoylprotein. [Glycine cleavage system H]-N6-octanoyl-L-lysine + [Fe-S] cluster scaffold protein carrying a [4Fe-4S]2+ cluster + 2 S-Adenosyl-L-methionine + 2 Reduced [2Fe-2S] ferredoxin + 8 H+ <=> Dihydrolipoylprotein + [Fe-S] cluster scaffold protein + 2 Hydrogen sulfide + 4 Fe2+ + 2 L-Methionine + 2 5'-Deoxyadenosine + 2 Oxidized [2Fe-2S] ferredoxin (R12424, EC 2.8.1.8). Catalysed by lipoyl synthase: lipA.

Guanine ribonucleotide degradation, GMP => Urate (module M00959, complete in this genome):
(1) GMP <=> Guanosine. GMP + H2O <=> Guanosine + Orthophosphate (R01227, EC 3.1.3.5). Catalysed by 5'/3'-nucleotidase: surE; 5'-nucleotidase / UDP-sugar diphosphatase: ACIAD0015.
(2) Guanosine <=> Guanine. Guanosine + Orthophosphate <=> Guanine + alpha-D-Ribose 1-phosphate (R02147, EC 2.4.2.1). Catalysed by purine-nucleoside/S-methyl-5'-thioadenosine phosphorylase / adenosine deaminase: ACIAD2896; purine/pyrimidine-nucleoside phosphorylase: ACIAD0356.
(3) Guanine <=> Xanthine. Guanine + H2O <=> Xanthine + Ammonia (R01676, EC 3.5.4.3). Catalysed by guanine deaminase: guaD (ACIAD3668).
(4) Xanthine <=> Urate. Reaction R02103 (xdhA, xdhB), as in step 1 of module M00546.

Thiamine salvage pathway, HMP/HET => TMP (module M00899, complete in this genome):
(1) 5-(2-Hydroxyethyl)-4-methylthiazole <=> 4-Methyl-5-(2-phosphooxyethyl)thiazole. ATP + 5-(2-Hydroxyethyl)-4-methylthiazole <=> ADP + 4-Methyl-5-(2-phosphooxyethyl)thiazole (R04448, EC 2.7.1.50). Catalysed by hydroxyethylthiazole kinase: thiM (ACIAD2011).
(2) New starting compound: 4-Amino-5-hydroxymethyl-2-methylpyrimidine <=> 4-Amino-2-methyl-5-(phosphooxymethyl)pyrimidine. ATP + 4-Amino-5-hydroxymethyl-2-methylpyrimidine <=> ADP + 4-Amino-2-methyl-5-(phosphooxymethyl)pyrimidine (R03471, EC 2.7.1.49). Catalysed by hydroxymethylpyrimidine/phosphomethylpyrimidine kinase: thiD (ACIAD0875).
(3) 4-Amino-2-methyl-5-(phosphooxymethyl)pyrimidine <=> 4-Amino-5-hydroxymethyl-2-methylpyrimidine diphosphate. ATP + 4-Amino-2-methyl-5-(phosphooxymethyl)pyrimidine <=> ADP + 4-Amino-5-hydroxymethyl-2-methylpyrimidine diphosphate (R04509, EC 2.7.4.7). Catalysed by hydroxymethylpyrimidine/phosphomethylpyrimidine kinase: thiD.
(4) 4-Amino-5-hydroxymethyl-2-methylpyrimidine diphosphate + 4-Methyl-5-(2-phosphooxyethyl)thiazole <=> Thiamin monophosphate. 4-Amino-5-hydroxymethyl-2-methylpyrimidine diphosphate + 4-Methyl-5-(2-phosphooxyethyl)thiazole <=> Diphosphate + Thiamin monophosphate (R03223, EC 2.5.1.3). Catalysed by thiamine-phosphate pyrophosphorylase: ACIAD1200.

UDP-GalNAcA biosynthesis, UDP-GlcNAc => UDP-GalNAcA (module M01036, complete in this genome):
(1) UDP-N-acetyl-alpha-D-glucosamine <=> UDP-N-acetyl-2-amino-2-deoxy-D-glucuronate. UDP-N-acetyl-alpha-D-glucosamine + 2 NAD+ + H2O <=> UDP-N-acetyl-2-amino-2-deoxy-D-glucuronate + 2 NADH + 2 H+ (R00421, EC 1.1.1.136). Catalysed by UDP-N-acetyl-D-glucosamine/UDP-N-acetyl-D-galactosamine dehydrogenase: ACIAD0087.
(2) UDP-N-acetyl-2-amino-2-deoxy-D-glucuronate <=> UDP-N-acetyl-D-galactosaminuronic acid (R08706, EC 5.1.3.45). Catalysed by UDP-N-acetylglucosamine/UDP-N-acetyl-alpha-D-glucosaminouronate 4-epimerase: ACIAD0088.
(3) From the substrate of step 1: UDP-N-acetyl-alpha-D-glucosamine <=> UDP-N-acetyl-D-galactosamine (R00418, EC 5.1.3.7). Catalysed by UDP-N-acetylglucosamine/UDP-N-acetyl-alpha-D-glucosaminouronate 4-epimerase: ACIAD0088.
(4) UDP-N-acetyl-D-galactosamine <=> UDP-N-acetyl-D-galactosaminuronic acid. UDP-N-acetyl-D-galactosamine + 2 NAD+ + H2O <=> UDP-N-acetyl-D-galactosaminuronic acid + 2 NADH + 2 H+ (R06894, EC 1.1.1.-). Catalysed by UDP-N-acetyl-D-glucosamine/UDP-N-acetyl-D-galactosamine dehydrogenase: ACIAD0087.

UDP-MurNAc biosynthesis, anhMurNAc => UDP-MurNAc (module M00996, complete in this genome):
(1) 1,6-Anhydro-N-acetyl-beta-muramate <=> N-Acetylmuramic acid 6-phosphate. ATP + 1,6-Anhydro-N-acetyl-beta-muramate + H2O <=> ADP + N-Acetylmuramic acid 6-phosphate (R12755, EC 2.7.1.170). Catalysed by anhydro-N-acetylmuramic acid kinase: anmK (ACIAD0011).
(2) N-Acetylmuramic acid 6-phosphate <=> N-Acetylmuramate. N-Acetylmuramic acid 6-phosphate + H2O <=> N-Acetylmuramate + Orthophosphate (R11785, EC 3.1.3.105). Catalysed by N-acetyl-D-muramate 6-phosphate phosphatase: ACIAD0043.
(3) N-Acetylmuramate <=> N-Acetylmuramic acid alpha-1-phosphate. N-Acetylmuramate + ATP <=> N-Acetylmuramic acid alpha-1-phosphate + ADP (R11024, EC 2.7.1.221). Catalysed by N-acetylmuramate 1-kinase: ACIAD2370.
(4) N-Acetylmuramic acid alpha-1-phosphate <=> UDP-N-acetylmuramate. N-Acetylmuramic acid alpha-1-phosphate + UTP <=> UDP-N-acetylmuramate + Diphosphate (R11025, EC 2.7.7.99). Catalysed by N-acetyl-alpha-D-muramate 1-phosphate uridylyltransferase: ACIAD2369.

Serine biosynthesis, glycerate-3P => serine (module M00020, complete in this genome):
(1) 3-Phospho-D-glycerate <=> 3-Phosphonooxypyruvate. 3-Phospho-D-glycerate + NAD+ <=> 3-Phosphonooxypyruvate + NADH + H+ (R01513, EC 1.1.1.95). Catalysed by D-3-phosphoglycerate dehydrogenase / 2-oxoglutarate reductase: serA (ACIAD3302).
(2) 3-Phosphonooxypyruvate <=> O-Phospho-L-serine. O-Phospho-L-serine + 2-Oxoglutarate <=> 3-Phosphonooxypyruvate + L-Glutamate (R04173, EC 2.6.1.52). Catalysed by phosphoserine aminotransferase: serC (ACIAD2647).
(3) O-Phospho-L-serine <=> L-Serine. O-Phospho-L-serine + H2O <=> L-Serine + Orthophosphate (R00582, EC 3.1.3.3). Catalysed by phosphoserine phosphatase: serB (ACIAD3567); phosphoserine / homoserine phosphotransferase: ACIAD0834.

Phenylalanine biosynthesis, chorismate => phenylpyruvate => phenylalanine (module M00024, complete in this genome):
(1) Chorismate <=> Prephenate (R01715, EC 5.4.99.5). Catalysed by chorismate mutase / prephenate dehydratase: pheA (ACIAD2223).
(2) Prephenate <=> Phenylpyruvate. Prephenate <=> Phenylpyruvate + H2O + CO2 (R01373, EC 4.2.1.51). Catalysed by chorismate mutase / prephenate dehydratase: pheA.
(3) Phenylpyruvate <=> L-Phenylalanine. L-Phenylalanine + 2-Oxoglutarate <=> Phenylpyruvate + L-Glutamate (R00694, EC 2.6.1.1, 2.6.1.57, 2.6.1.9). Catalysed by aspartate aminotransferase: aspC (ACIAD2574); histidinol-phosphate aminotransferase: hisC; aromatic-amino-acid transaminase: tyrB (ACIAD0112).

Tyrosine biosynthesis, chorismate => arogenate => tyrosine (module M00040, complete in this genome):
(1) Chorismate <=> Prephenate. Reaction R01715 (pheA), as in step 1 of module M00024.
(2) Prephenate <=> L-Arogenate. Oxaloacetate + L-Arogenate <=> L-Aspartate + Prephenate (R01731, EC 2.6.1.57). Catalysed by aromatic-amino-acid transaminase: tyrB.
(3) L-Arogenate <=> L-Tyrosine. L-Arogenate + NAD+ <=> L-Tyrosine + CO2 + NADH + H+ (R00732, EC 1.3.1.43). Catalysed by cyclohexadieny/prephenate dehydrogenase / 3-phosphoshikimate 1-carboxyvinyltransferase: ACIAD2222.

Proline biosynthesis, glutamate => proline (module M00015, complete in this genome):
(1) L-Glutamate <=> L-Glutamyl 5-phosphate. ATP + L-Glutamate <=> ADP + L-Glutamyl 5-phosphate (R00239, EC 2.7.2.11). Catalysed by glutamate 5-kinase: proB (ACIAD2560).
(2) L-Glutamyl 5-phosphate <=> L-Glutamate 5-semialdehyde. L-Glutamate 5-semialdehyde + Orthophosphate + NADP+ <=> L-Glutamyl 5-phosphate + NADPH + H+ (R03313, EC 1.2.1.41). Catalysed by glutamate-5-semialdehyde dehydrogenase: proA (ACIAD0547).
(3) L-Glutamate 5-semialdehyde <=> (S)-1-Pyrroline-5-carboxylate. L-Glutamate 5-semialdehyde <=> (S)-1-Pyrroline-5-carboxylate + H2O (R03314). Non-enzymatic.
(4) (S)-1-Pyrroline-5-carboxylate <=> L-Proline. L-Proline + NADP+ <=> (S)-1-Pyrroline-5-carboxylate + NADPH + H+ (R01251, EC 1.5.1.2). Catalysed by pyrroline-5-carboxylate reductase: proC (ACIAD3032).

Betaine biosynthesis, choline => betaine (module M00555, complete in this genome):
(1) Choline <=> Betaine aldehyde. Choline + Acceptor <=> Betaine aldehyde + Reduced acceptor (R01025, EC 1.1.99.1). Catalysed by choline dehydrogenase: betA (ACIAD1008).
(2) Betaine aldehyde <=> Betaine. Betaine aldehyde + NAD+ + H2O <=> Betaine + NADH + 2 H+ (R02565, EC 1.2.1.8). Catalysed by betaine-aldehyde dehydrogenase: betB (ACIAD1009). Alternatively: Betaine aldehyde + NADP+ + H2O <=> Betaine + NADPH + 2 H+ (R02566, EC 1.2.1.8). Catalysed by betaine-aldehyde dehydrogenase: betB.

Phosphatidylethanolamine (PE) biosynthesis, PA => PS => PE (module M00093, complete in this genome):
(1) Phosphatidate <=> CDP-diacylglycerol. CTP + Phosphatidate <=> Diphosphate + CDP-diacylglycerol (R01799, EC 2.7.7.41). Catalysed by phosphatidate cytidylyltransferase: cdsA (ACIAD1375), ACIAD1664.
(2) CDP-diacylglycerol <=> Phosphatidylserine. CDP-diacylglycerol + L-Serine <=> CMP + Phosphatidylserine (R01800, EC 2.7.8.8). Catalysed by CDP-diacylglycerol---serine O-phosphatidyltransferase: pssA (ACIAD3149).
(3) Phosphatidylserine <=> Phosphatidylethanolamine. Phosphatidylserine <=> Phosphatidylethanolamine + CO2 (R02055, EC 4.1.1.65). Catalysed by phosphatidylserine decarboxylase: psd (ACIAD3560).

Arginine biosynthesis, ornithine => arginine (module M00844, complete in this genome):
(1) Carbamoyl phosphate + L-Ornithine <=> L-Citrulline. Carbamoyl phosphate + L-Ornithine <=> Orthophosphate + L-Citrulline (R01398, EC 2.1.3.3). Catalysed by ornithine carbamoyltransferase: argF (ACIAD1366).
(2) L-Citrulline + L-Aspartate <=> N-(L-Arginino)succinate. ATP + L-Citrulline + L-Aspartate <=> AMP + Diphosphate + N-(L-Arginino)succinate (R01954, EC 6.3.4.5). Catalysed by argininosuccinate synthase: argG (ACIAD1151).
(3) N-(L-Arginino)succinate <=> L-Arginine + Fumarate. N-(L-Arginino)succinate <=> Fumarate + L-Arginine (R01086, EC 4.3.2.1). Catalysed by argininosuccinate lyase: argH (ACIAD0283).

Cysteine biosynthesis, serine => cysteine (module M00021, complete in this genome):
(1) L-Serine <=> O-Acetyl-L-serine. L-Serine + Acetyl-CoA <=> O-Acetyl-L-serine + CoA (R00586, EC 2.3.1.30). Catalysed by serine O-acetyltransferase: srpH (ACIAD1584), srpH (ACIAD1763), cysE (ACIAD2091).
(2) O-Acetyl-L-serine + Hydrogen sulfide <=> L-Cysteine. O-Acetyl-L-serine + Hydrogen sulfide <=> L-Cysteine + Acetate (R00897, EC 2.5.1.47). Catalysed by cysteine synthase: cysK (ACIAD1662).

Glutathione biosynthesis, glutamate => glutathione (module M00118, complete in this genome):
(1) L-Glutamate <=> gamma-L-Glutamyl-L-cysteine. ATP + L-Glutamate + L-Cysteine <=> ADP + Orthophosphate + gamma-L-Glutamyl-L-cysteine (R00894, EC 6.3.2.2). Catalysed by glutamate---cysteine ligase: gshA (ACIAD3549).
(2) gamma-L-Glutamyl-L-cysteine <=> Glutathione. ATP + gamma-L-Glutamyl-L-cysteine + Glycine <=> ADP + Orthophosphate + Glutathione (R00497, EC 6.3.2.3). Catalysed by glutathione synthase: gshB (ACIAD3518).

Anthranilate degradation, anthranilate => catechol (module M00637, complete in this genome):
(1) Anthranilate <=> Catechol. Anthranilate + Oxygen + NADH + H+ <=> Catechol + Ammonia + CO2 + NAD+ (R00823, EC 1.14.12.1). Catalysed by anthranilate 1,2-dioxygenase (deaminating, decarboxylating) large subunit: antA (ACIAD2669); anthranilate 1,2-dioxygenase (deaminating, decarboxylating) small subunit: antB (ACIAD2670); anthranilate 1,2-dioxygenase reductase component: antC (ACIAD2671). Alternatively: Anthranilate + Oxygen + NADPH + H+ <=> Catechol + Ammonia + CO2 + NADP+ (R00825, EC 1.14.12.1). Catalysed by anthranilate 1,2-dioxygenase (deaminating, decarboxylating) large subunit: antA; anthranilate 1,2-dioxygenase (deaminating, decarboxylating) small subunit: antB; anthranilate 1,2-dioxygenase reductase component: antC.

Phosphate acetyltransferase-acetate kinase pathway, acetyl-CoA => acetate (module M00579, complete in this genome):
(1) Acetyl-CoA <=> Acetyl phosphate. Acetyl-CoA + Orthophosphate <=> CoA + Acetyl phosphate (R00230, EC 2.3.1.8). Catalysed by phosphate acetyltransferase: pta (ACIAD0540).
(2) Acetyl phosphate <=> Acetate. ATP + Acetate <=> ADP + Acetyl phosphate (R00315, EC 2.7.2.1). Catalysed by acetate kinase: ack (ACIAD0541).

Proline degradation, proline => glutamate (module M00970, complete in this genome):
(1) L-Proline <=> (S)-1-Pyrroline-5-carboxylate. L-Proline + Quinone <=> (S)-1-Pyrroline-5-carboxylate + Hydroquinone (R01253, EC 1.5.5.2). Catalysed by RHH-type transcriptional regulator, proline utilization regulon repressor / proline dehydrogenase / delta 1-pyrroline-5-carboxylate dehydrogenase: putA (ACIAD1646).
(2) (S)-1-Pyrroline-5-carboxylate <=> L-Glutamate 5-semialdehyde. L-Glutamate 5-semialdehyde <=> (S)-1-Pyrroline-5-carboxylate + H2O (R03314). Non-enzymatic.
(3) L-Glutamate 5-semialdehyde <=> L-Glutamate. L-Glutamate 5-semialdehyde + NADP+ + H2O <=> L-Glutamate + NADPH + H+ (R13148, EC 1.2.1.88). Catalysed by RHH-type transcriptional regulator, proline utilization regulon repressor / proline dehydrogenase / delta 1-pyrroline-5-carboxylate dehydrogenase: putA.

Tetrahydrofolate biosynthesis, GTP => THF (module M00126, partly present):
(1) GTP <=> Formamidopyrimidine nucleoside triphosphate. Reaction R00428 (folE, ACIAD1740), as in step 1 of module M00988.
(2) Formamidopyrimidine nucleoside triphosphate <=> 2,5-Diaminopyrimidine nucleoside triphosphate. Reaction R05046 (folE, ACIAD1740), as in step 2 of module M00988.
(3) 2,5-Diaminopyrimidine nucleoside triphosphate <=> 2,5-Diamino-6-(5'-triphosphoryl-3',4'-trihydroxy-2'-oxopentyl)-amino-4-oxopyrimidine. Reaction R05048 (folE, ACIAD1740), as in step 3 of module M00988.
(4) 2,5-Diamino-6-(5'-triphosphoryl-3',4'-trihydroxy-2'-oxopentyl)-amino-4-oxopyrimidine <=> 7,8-Dihydroneopterin 3'-triphosphate. Reaction R04639 (folE, ACIAD1740), as in step 4 of module M00988.
(5) 7,8-Dihydroneopterin 3'-triphosphate <=> Dihydroneopterin phosphate. Reaction R04638. No gene is listed for this step.
(6) Dihydroneopterin phosphate <=> 7,8-Dihydroneopterin. Reaction R04621. No gene is listed for this step.
(7) 7,8-Dihydroneopterin <=> 6-(Hydroxymethyl)-7,8-dihydropterin. 7,8-Dihydroneopterin <=> Glycolaldehyde + 6-(Hydroxymethyl)-7,8-dihydropterin (R03504, EC 4.1.2.25). Catalysed by 7,8-dihydroneopterin aldolase/epimerase/oxygenase: folB (ACIAD2408).
(8) 6-(Hydroxymethyl)-7,8-dihydropterin <=> 6-Hydroxymethyl-7,8-dihydropterin diphosphate. ATP + 6-(Hydroxymethyl)-7,8-dihydropterin <=> AMP + 6-Hydroxymethyl-7,8-dihydropterin diphosphate (R03503, EC 2.7.6.3). Catalysed by 2-amino-4-hydroxy-6-hydroxymethyldihydropteridine diphosphokinase: ACIAD2407, folK (ACIAD3062).
(9) From the product of step 7: 6-(Hydroxymethyl)-7,8-dihydropterin <=> Dihydropteroate. 6-(Hydroxymethyl)-7,8-dihydropterin + 4-Aminobenzoate <=> Dihydropteroate + H2O (R03066, EC 2.5.1.15). Catalysed by dihydropteroate synthase: folP (ACIAD2852).
(10) From the product of step 8: 6-Hydroxymethyl-7,8-dihydropterin diphosphate <=> Dihydropteroate. 6-Hydroxymethyl-7,8-dihydropterin diphosphate + 4-Aminobenzoate <=> Diphosphate + Dihydropteroate (R03067, EC 2.5.1.15). Catalysed by dihydropteroate synthase: folP.
(11) Dihydropteroate <=> Dihydrofolate. ATP + Dihydropteroate + L-Glutamate <=> ADP + Orthophosphate + Dihydrofolate (R02237, EC 6.3.2.12, 6.3.2.17). Catalysed by dihydrofolate synthase / folylpolyglutamate synthase: folC (ACIAD0644).
(12) Dihydrofolate <=> Tetrahydrofolate. Tetrahydrofolate + NAD+ <=> Dihydrofolate + NADH + H+ (R00936, EC 1.5.1.3). Catalysed by dihydrofolate reductase: folA (ACIAD0514). Alternatively: Tetrahydrofolate + NADP+ <=> Dihydrofolate + NADPH + H+ (R00939, EC 1.5.1.3). Catalysed by dihydrofolate reductase: folA.

KDO2-lipid A biosynthesis, Raetz pathway, LpxL-LpxM type (module M00060, partly present):
(1) UDP-N-acetyl-alpha-D-glucosamine <=> UDP-3-O-(3-hydroxytetradecanoyl)-N-acetylglucosamine. (3R)-3-Hydroxytetradecanoyl-[acyl-carrier protein] + UDP-N-acetyl-alpha-D-glucosamine <=> Acyl-carrier protein + UDP-3-O-(3-hydroxytetradecanoyl)-N-acetylglucosamine (R04567, EC 2.3.1.129). Catalysed by UDP-N-acetylglucosamine acyltransferase: lpxA (ACIAD1382).
(2) UDP-3-O-(3-hydroxytetradecanoyl)-N-acetylglucosamine <=> UDP-3-O-(3-hydroxytetradecanoyl)-D-glucosamine. UDP-3-O-(3-hydroxytetradecanoyl)-N-acetylglucosamine + H2O <=> UDP-3-O-(3-hydroxytetradecanoyl)-D-glucosamine + Acetate (R04587, EC 3.5.1.108). Catalysed by UDP-3-O-[3-hydroxymyristoyl] N-acetylglucosamine deacetylase: lpxC (ACIAD3510).
(3) UDP-3-O-(3-hydroxytetradecanoyl)-D-glucosamine <=> UDP-2,3-bis(3-hydroxytetradecanoyl)glucosamine. UDP-3-O-(3-hydroxytetradecanoyl)-D-glucosamine + (3R)-3-Hydroxytetradecanoyl-[acyl-carrier protein] <=> UDP-2,3-bis(3-hydroxytetradecanoyl)glucosamine + Acyl-carrier protein (R04550, EC 2.3.1.191). Catalysed by UDP-3-O-[3-hydroxymyristoyl] glucosamine N-acyltransferase: lpxD (ACIAD1380).
(4) UDP-2,3-bis(3-hydroxytetradecanoyl)glucosamine <=> Lipid X. UDP-2,3-bis(3-hydroxytetradecanoyl)glucosamine + H2O <=> UMP + Lipid X (R04549, EC 3.6.1.54). Catalysed by UDP-2,3-diacylglucosamine hydrolase: lpxH (ACIAD1922).
(5) UDP-2,3-bis(3-hydroxytetradecanoyl)glucosamine + Lipid X <=> Lipid A disaccharide. UDP-2,3-bis(3-hydroxytetradecanoyl)glucosamine + Lipid X <=> UDP + Lipid A disaccharide (R04606, EC 2.4.1.182). Catalysed by lipid-A-disaccharide synthase: lpxB (ACIAD2324).
(6) Lipid A disaccharide <=> 2,3,2'3'-Tetrakis(3-hydroxytetradecanoyl)-D-glucosaminyl-1,6-beta-D-glucosamine 1,4'-bisphosphate. ATP + Lipid A disaccharide <=> ADP + 2,3,2'3'-Tetrakis(3-hydroxytetradecanoyl)-D-glucosaminyl-1,6-beta-D-glucosamine 1,4'-bisphosphate (R04657, EC 2.7.1.130). Catalysed by tetraacyldisaccharide 4'-kinase: lpxK (ACIAD2363).
(7) 2,3,2'3'-Tetrakis(3-hydroxytetradecanoyl)-D-glucosaminyl-1,6-beta-D-glucosamine 1,4'-bisphosphate <=> 3-Deoxy-D-manno-octulosonyl-lipid IV(A). 2,3,2'3'-Tetrakis(3-hydroxytetradecanoyl)-D-glucosaminyl-1,6-beta-D-glucosamine 1,4'-bisphosphate + CMP-3-deoxy-D-manno-octulosonate <=> 3-Deoxy-D-manno-octulosonyl-lipid IV(A) + CMP (R04658, EC 2.4.99.12). Catalysed by 3-deoxy-D-manno-octulosonic-acid transferase: kdtA (ACIAD3479).
(8) 3-Deoxy-D-manno-octulosonyl-lipid IV(A) <=> KDO2-lipid IVA. 3-Deoxy-D-manno-octulosonyl-lipid IV(A) + CMP-3-deoxy-D-manno-octulosonate <=> KDO2-lipid IVA + CMP (R05074, EC 2.4.99.13). Catalysed by 3-deoxy-D-manno-octulosonic-acid transferase: kdtA.
(9) KDO2-lipid IVA <=> Lauroyl-KDO2-lipid IV(A). Dodecanoyl-[acyl-carrier protein] + KDO2-lipid IVA <=> Lauroyl-KDO2-lipid IV(A) + Acyl-carrier protein (R05146, EC 2.3.1.241). Catalysed by Kdo2-lipid IVA lauroyltransferase/acyltransferase: htrB (ACIAD0484), ACIAD2638.
(10) Lauroyl-KDO2-lipid IV(A) <=> KDO2-lipid A. Reaction R05075. No gene is listed for this step.

Methionine biosynthesis, aspartate => homoserine => methionine (module M00017, partly present):
(1) L-Aspartate <=> 4-Phospho-L-aspartate. Reaction R00480 (lysC), as in step 1 of module M00016.
(2) 4-Phospho-L-aspartate <=> L-Aspartate 4-semialdehyde. Reaction R02291 (asd), as in step 2 of module M00016.
(3) L-Aspartate 4-semialdehyde <=> L-Homoserine. Reaction R01773 (hom), as in step 3 of module M00018. Alternatively: Reaction R01775 (hom), as in step 3 of module M00018.
(4) L-Homoserine <=> O-Succinyl-L-homoserine. Succinyl-CoA + L-Homoserine <=> CoA + O-Succinyl-L-homoserine (R01777, EC 2.3.1.46). Catalysed by homoserine O-acetyltransferase/O-succinyltransferase: metX (ACIAD0529).
(5) O-Succinyl-L-homoserine <=> L-Cystathionine. Reaction R03260. No gene is listed for this step.
(6) From the product of step 3: L-Homoserine <=> O-Phospho-L-homoserine. Reaction R01771 (ACIAD0834, ACIAD3403), as in step 4 of module M00018.
(7) O-Phospho-L-homoserine <=> L-Cystathionine. Reaction R13363. No gene is listed for this step.
(8) L-Cystathionine <=> L-Homocysteine. L-Cystathionine + H2O <=> L-Homocysteine + Ammonia + Pyruvate (R01286, EC 4.4.1.13). Catalysed by cysteine-S-conjugate beta-lyase: ACIAD3222.
(9) L-Homocysteine <=> L-Methionine. 5-Methyltetrahydrofolate + L-Homocysteine <=> Tetrahydrofolate + L-Methionine (R00946, EC 2.1.1.13). Catalysed by 5-methyltetrahydrofolate--homocysteine methyltransferase: metH (ACIAD1045). Alternatively: 5-Methyltetrahydropteroyltri-L-glutamate + L-Homocysteine <=> Tetrahydropteroyltri-L-glutamate + L-Methionine (R04405, EC 2.1.1.14). Catalysed by 5-methyltetrahydropteroyltriglutamate--homocysteine methyltransferase: metE (ACIAD3523).

Reductive citrate cycle (Arnon-Buchanan cycle) (module M00173, partly present):
(1) Acetyl-CoA <=> Pyruvate. Reaction R01196 or R10866. No gene is listed for this step.
(2) Pyruvate <=> Phosphoenolpyruvate. ATP + Pyruvate + H2O <=> AMP + Phosphoenolpyruvate + Orthophosphate (R00199, EC 2.7.9.2). Catalysed by pyruvate, water dikinase: ppsA (ACIAD2423).
(3) Phosphoenolpyruvate <=> Oxaloacetate. Orthophosphate + Oxaloacetate <=> H2O + Phosphoenolpyruvate + CO2 (R00345, EC 4.1.1.31). Catalysed by phosphoenolpyruvate carboxylase: ppc (ACIAD3627).
(4) Oxaloacetate <=> (S)-Malate. Reaction R00342 (mdh), as in step 10 of module M00009.
(5) (S)-Malate <=> Fumarate. Reaction R01082 (fumA, fumC), as in step 9 of module M00009.
(6) Fumarate <=> Succinate. Reaction R02164 (sdhA, sdhB, sdhC, sdhD), as in step 8 of module M00009.
(7) Succinate <=> Succinyl-CoA. Reaction R00405 (sucD, sucC), as in step 7 of module M00009.
(8) Succinyl-CoA <=> 2-Oxoglutarate. Reaction R01197. No gene is listed for this step.
(9) 2-Oxoglutarate <=> Isocitrate. Reaction R00267 (idh, icd), as in step 3 of module M00009.
(10) Isocitrate <=> cis-Aconitate. Reaction R01900 (acnB, acnA), as in step 2 of module M00009.
(11) cis-Aconitate <=> Citrate. Reaction R01325 (acnB, acnA), as in step 2 of module M00009.
(12) Citrate <=> (3S)-Citryl-CoA. Reaction R01322. No gene is listed for this step.
(13) (3S)-Citryl-CoA <=> Oxaloacetate + Acetyl-CoA. Reaction R00354. No gene is listed for this step.

Riboflavin biosynthesis, plants and bacteria, GTP => riboflavin/FMN/FAD (module M00125, partly present):
(1) GTP <=> 2,5-Diamino-6-(5-phospho-D-ribosylamino)pyrimidin-4(3H)-one. GTP + 4 H2O <=> Formate + 2,5-Diamino-6-(5-phospho-D-ribosylamino)pyrimidin-4(3H)-one + 2 Orthophosphate (R00425, EC 3.5.4.25). Catalysed by GTP cyclohydrolase II: ribA (ACIAD3249); 3,4-dihydroxy 2-butanone 4-phosphate synthase / GTP cyclohydrolase II: ribB_A (ACIAD3570).
(2) 2,5-Diamino-6-(5-phospho-D-ribosylamino)pyrimidin-4(3H)-one <=> 5-Amino-6-(5'-phosphoribosylamino)uracil. 2,5-Diamino-6-(5-phospho-D-ribosylamino)pyrimidin-4(3H)-one + H2O <=> 5-Amino-6-(5'-phosphoribosylamino)uracil + Ammonia (R03459, EC 3.5.4.26). Catalysed by diaminohydroxyphosphoribosylaminopyrimidine deaminase / 5-amino-6-(5-phosphoribosylamino)uracil reductase: ribD (ACIAD0247).
